One subsystem of AGORA2 Staphylococcus aureus subsp aureus ED133, a genome-scale metabolic model of Staphylococcus aureus subsp aureus ED133, version 2.01: 124 reactions and 11 genes.

1. 2-methylpropionyl-ACPmalonyl-[acyl-carrier-protein] C-acyltransferase (decarboxylating), EC 2.3.1.41
   2-methylpropionyl-ACP,isobutyryl-ACP + H+ + Malonyl-[acyl-carrier protein] => 4-methyl-3-oxo-pentanoyl-ACP + acyl carrier protein + CO2  (cytosol)
   Genes: SAOV_RS04765 and SAOV_RS04760

2. 4-methyl-3-oxo-pentanoyl-ACPNADP+ oxidoreductase, EC 1.1.1.100
   4-methyl-3-oxo-pentanoyl-ACP + H+ + NADPH <=> 4-methyl-3-hydroxy-pentanoyl-ACP + NADP+  (cytosol)
   Genes: SAOV_RS06390

3. 3-methylbutanoyl-ACPmalonyl-[acyl-carrier-protein] C-acyltransferase (decarboxylating), EC 2.3.1.41
   3-methylbutanoyl-ACP,isovaleryl-ACP + H+ + Malonyl-[acyl-carrier protein] => 5-methyl-3-oxo-hexanoyl-ACP + acyl carrier protein + CO2  (cytosol)
   Genes: SAOV_RS04760 and SAOV_RS04765

4. 5-methyl-3-oxo-hexanoyl-ACPNADP+ oxidoreductase, EC 1.1.1.100
   5-methyl-3-oxo-hexanoyl-ACP + H+ + NADPH <=> 5-methyl-3-hydroxy-hexanoyl-ACP + NADP+  (cytosol)
   Genes: SAOV_RS06390

5. 5-methyl-3-hydroxy-hexanoyl-ACP hydro-lyase, EC 4.2.1.59
   5-methyl-3-hydroxy-hexanoyl-ACP => 5-methyl-trans-hex-2-enoyl-ACP + H2O  (cytosol)

6. 5-methyl-trans-hex-2-enoyl-ACPNAD+ oxidoreductase (A-specific), EC 1.3.1.9
   5-methyl-trans-hex-2-enoyl-ACP + H+ + NADH => 5-methyl-hexanoyl-ACP + NAD+  (cytosol)
   Genes: SAOV_RS04895

7. 5-methyl-hexanoyl-ACPmalonyl-[acyl-carrier-protein] C-acyltransferase (decarboxylating), EC 2.3.1.41
   5-methyl-hexanoyl-ACP + H+ + Malonyl-[acyl-carrier protein] => 7-methyl-3-oxo-octanoyl-ACP + acyl carrier protein + CO2  (cytosol)
   Genes: SAOV_RS04765 and SAOV_RS04760

8. 7-methyl-3-oxo-octanoyl-ACPNADP+ oxidoreductase, EC 1.1.1.100
   7-methyl-3-oxo-octanoyl-ACP + H+ + NADPH <=> 7-methyl-3-hydroxy-octanoyl-ACP + NADP+  (cytosol)
   Genes: SAOV_RS06390

9. 7-methyl-3-hydroxy-octanoyl-ACP hydro-lyase, EC 4.2.1.59
   7-methyl-3-hydroxy-octanoyl-ACP => 7-methyl-trans-oct-2-enoyl-ACP + H2O  (cytosol)

10. 7-methyl-trans-oct-2-enoyl-ACPNAD+ oxidoreductase (A-specific), EC 1.3.1.9
   7-methyl-trans-oct-2-enoyl-ACP + H+ + NADH => 7-methyl-octanoyl-ACP + NAD+  (cytosol)
   Genes: SAOV_RS04895

11. 7-methyl-octanoyl-ACPmalonyl-[acyl-carrier-protein] C-acyltransferase (decarboxylating), EC 2.3.1.41
   7-methyl-octanoyl-ACP + H+ + Malonyl-[acyl-carrier protein] => 9-methyl-3-oxo-decanoyl-ACP + acyl carrier protein + CO2  (cytosol)
   Genes: SAOV_RS04765 and SAOV_RS04760

12. 9-methyl-3-oxo-decanoyl-ACPNADP+ oxidoreductase, EC 1.1.1.100
   9-methyl-3-oxo-decanoyl-ACP + H+ + NADPH <=> 9-methyl-3-hydroxy-decanoyl-ACP + NADP+  (cytosol)
   Genes: SAOV_RS06390

13. 9-methyl-3-hydroxy-decanoyl-ACP hydro-lyase, EC 4.2.1.59
   9-methyl-3-hydroxy-decanoyl-ACP => 9-methyl-trans-dec-2-enoyl-ACP + H2O  (cytosol)

14. 9-methyl-trans-dec-2-enoyl-ACPNAD+ oxidoreductase (A-specific), EC 1.3.1.9
   9-methyl-trans-dec-2-enoyl-ACP + H+ + NADH => 9-methyl-decanoyl-ACP + NAD+  (cytosol)
   Genes: SAOV_RS04895

15. 9-methyl-decanoyl-ACPmalonyl-[acyl-carrier-protein] C-acyltransferase (decarboxylating), EC 2.3.1.41
   9-methyl-decanoyl-ACP + H+ + Malonyl-[acyl-carrier protein] => 11-methyl-3-oxo-dodecanoyl-ACP + acyl carrier protein + CO2  (cytosol)
   Genes: SAOV_RS04765 and SAOV_RS04760

16. 11-methyl-3-oxo-dodecanoyl-ACPNADP+ oxidoreductase, EC 1.1.1.100
   11-methyl-3-oxo-dodecanoyl-ACP + H+ + NADPH <=> 11-methyl-3-hydroxy-dodecanoyl-ACP + NADP+  (cytosol)
   Genes: SAOV_RS06390

17. 11-methyl-3-hydroxy-dodecanoyl-ACP hydro-lyase, EC 4.2.1.59
   11-methyl-3-hydroxy-dodecanoyl-ACP => 11-methyl-trans-dodec-2-enoyl-ACP + H2O  (cytosol)

18. 11-methyl-trans-dodec-2-enoyl-ACPNAD+ oxidoreductase (A-specific), EC 1.3.1.9
   11-methyl-trans-dodec-2-enoyl-ACP + H+ + NADH => 11-methyl-dodecanoyl-ACP + NAD+  (cytosol)
   Genes: SAOV_RS04895

19. 11-methyl-dodecanoyl-ACPmalonyl-[acyl-carrier-protein] C-acyltransferase (decarboxylating), EC 2.3.1.41
   11-methyl-dodecanoyl-ACP + H+ + Malonyl-[acyl-carrier protein] => 13-methyl-3-oxo-tetra-decanoyl-ACP + acyl carrier protein + CO2  (cytosol)
   Genes: SAOV_RS04765 and SAOV_RS04760

20. 13-methyl-3-oxo-tetra-decanoyl-ACPNADP+ oxidoreductase, EC 1.1.1.100
   13-methyl-3-oxo-tetra-decanoyl-ACP + H+ + NADPH <=> 13-methyl-3-hydroxy-tetra-decanoyl-ACP + NADP+  (cytosol)
   Genes: SAOV_RS06390

21. 13-methyl-3-hydroxy-tetra-decanoyl-ACP hydro-lyase, EC 4.2.1.59
   13-methyl-3-hydroxy-tetra-decanoyl-ACP => 13-methyl-trans-tetra-dec-2-enoyl-ACP + H2O  (cytosol)

22. 13-methyl-trans-tetra-dec-2-enoyl-ACPNAD+ oxidoreductase (A-specific), EC 1.3.1.9
   13-methyl-trans-tetra-dec-2-enoyl-ACP + H+ + NADH => 13-methyl-tetra-decanoyl-ACP + NAD+  (cytosol)
   Genes: SAOV_RS04895

23. 13-methyl-tetra-decanoyl-ACPmalonyl-[acyl-carrier-protein] C-acyltransferase (decarboxylating), EC 2.3.1.41
   13-methyl-tetra-decanoyl-ACP + H+ + Malonyl-[acyl-carrier protein] => 15-methyl-3-oxo-hexa-decanoyl-ACP + acyl carrier protein + CO2  (cytosol)
   Genes: SAOV_RS04760 and SAOV_RS04765

24. 15-methyl-3-oxo-hexa-decanoyl-ACPNADP+ oxidoreductase, EC 1.1.1.100
   15-methyl-3-oxo-hexa-decanoyl-ACP + H+ + NADPH <=> 15-methyl-3-hydroxy-hexa-decanoyl-ACP + NADP+  (cytosol)
   Genes: SAOV_RS06390

25. 15-methyl-3-hydroxy-hexa-decanoyl-ACP hydro-lyase, EC 4.2.1.59
   15-methyl-3-hydroxy-hexa-decanoyl-ACP => 15-methyl-trans-hexa-dec-2-enoyl-ACP + H2O  (cytosol)

26. 15-methyl-trans-hexa-dec-2-enoyl-ACPNAD+ oxidoreductase (A-specific), EC 1.3.1.9
   15-methyl-trans-hexa-dec-2-enoyl-ACP + H+ + NADH => 15-methyl-hexa-decanoyl-ACP + NAD+  (cytosol)
   Genes: SAOV_RS04895

27. 4-methyl-3-oxo-hexanoyl-ACPmalonyl-[acyl-carrier-protein] C-acyltransferase (decarboxylating), EC 2.3.1.41
   2-methylbutanoyl-ACP,2-methylbutyryl-ACP + H+ + Malonyl-[acyl-carrier protein] => 4-methyl-3-oxo-hexanoyl-ACP + acyl carrier protein + CO2  (cytosol)
   Genes: SAOV_RS04765 and SAOV_RS04760

28. 4-methyl-3-oxo-hexanoyl-ACPNADP+ oxidoreductase, EC 1.1.1.100
   4-methyl-3-oxo-hexanoyl-ACP + H+ + NADPH <=> 4-methyl-3-hydroxy-hexanoyl-ACP + NADP+  (cytosol)
   Genes: SAOV_RS06390

29. 4-methyl-3-hydroxy-hexanoyl-ACP hydro-lyase, EC 4.2.1.59
   4-methyl-3-hydroxy-hexanoyl-ACP => 4-methyl-trans-hex-2-enoyl-ACP + H2O  (cytosol)

30. 4-methyl-trans-hex-2-enoyl-ACPNAD+ oxidoreductase (A-specific), EC 1.3.1.9
   4-methyl-trans-hex-2-enoyl-ACP + H+ + NADH => 4-methyl-hexanoyl-ACP + NAD+  (cytosol)
   Genes: SAOV_RS04895

31. 4-methyl-hexanoyl-ACPmalonyl-[acyl-carrier-protein] C-acyltransferase (decarboxylating), EC 2.3.1.41
   4-methyl-hexanoyl-ACP + H+ + Malonyl-[acyl-carrier protein] => 6-methyl-3-oxo-octanoyl-ACP + acyl carrier protein + CO2  (cytosol)
   Genes: SAOV_RS04765 and SAOV_RS04760

32. 6-methyl-3-oxo-octanoyl-ACPNADP+ oxidoreductase, EC 1.1.1.100
   6-methyl-3-oxo-octanoyl-ACP + H+ + NADPH <=> 6-methyl-3-hydroxy-octanoyl-ACP + NADP+  (cytosol)
   Genes: SAOV_RS06390

33. 6-methyl-3-hydroxy-octanoyl-ACP hydro-lyase, EC 4.2.1.59
   6-methyl-3-hydroxy-octanoyl-ACP => 6-methyl-trans-oct-2-enoyl-ACP + H2O  (cytosol)

34. 6-methyl-trans-oct-2-enoyl-ACPNAD+ oxidoreductase (A-specific), EC 1.3.1.9
   6-methyl-trans-oct-2-enoyl-ACP + H+ + NADH => 6-methyl-octanoyl-ACP + NAD+  (cytosol)
   Genes: SAOV_RS04895

35. 6-methyl-octanoyl-ACPmalonyl-[acyl-carrier-protein] C-acyltransferase (decarboxylating), EC 2.3.1.41
   6-methyl-octanoyl-ACP + H+ + Malonyl-[acyl-carrier protein] => 8-methyl-3-oxo-decanoyl-ACP + acyl carrier protein + CO2  (cytosol)
   Genes: SAOV_RS04760 and SAOV_RS04765

36. 8-methyl-3-oxo-decanoyl-ACPNADP+ oxidoreductase, EC 1.1.1.100
   8-methyl-3-oxo-decanoyl-ACP + H+ + NADPH <=> 8-methyl-3-hydroxy-decanoyl-ACP + NADP+  (cytosol)
   Genes: SAOV_RS06390

37. 8-methyl-3-hydroxy-decanoyl-ACP hydro-lyase, EC 4.2.1.59
   8-methyl-3-hydroxy-decanoyl-ACP => 8-methyl-trans-dec-2-enoyl-ACP + H2O  (cytosol)

38. 8-methyl-trans-dec-2-enoyl-ACPNAD+ oxidoreductase (A-specific), EC 1.3.1.9
   8-methyl-trans-dec-2-enoyl-ACP + H+ + NADH => 8-methyl-decanoyl-ACP + NAD+  (cytosol)
   Genes: SAOV_RS04895

39. 8-methyl-decanoyl-ACPmalonyl-[acyl-carrier-protein] C-acyltransferase (decarboxylating), EC 2.3.1.41
   8-methyl-decanoyl-ACP + H+ + Malonyl-[acyl-carrier protein] => 10-methyl-3-oxo-dodecanoyl-ACP + acyl carrier protein + CO2  (cytosol)
   Genes: SAOV_RS04765 and SAOV_RS04760

40. 10-methyl-3-oxo-dodecanoyl-ACPNADP+ oxidoreductase, EC 1.1.1.100
   10-methyl-3-oxo-dodecanoyl-ACP + H+ + NADPH <=> 10-methyl-3-hydroxy-dodecanoyl-ACP + NADP+  (cytosol)
   Genes: SAOV_RS06390

41. 10-methyl-3-hydroxy-dodecanoyl-ACP hydro-lyase, EC 4.2.1.59
   10-methyl-3-hydroxy-dodecanoyl-ACP => 10-methyl-trans-dodec-2-enoyl-ACP + H2O  (cytosol)

42. 10-methyl-trans-dodec-2-enoyl-ACPNAD+ oxidoreductase (A-specific), EC 1.3.1.9
   10-methyl-trans-dodec-2-enoyl-ACP + H+ + NADH => 10-methyl-dodecanoyl-ACP + NAD+  (cytosol)
   Genes: SAOV_RS04895

43. 10-methyl-dodecanoyl-ACPmalonyl-[acyl-carrier-protein] C-acyltransferase (decarboxylating), EC 2.3.1.41
   10-methyl-dodecanoyl-ACP + H+ + Malonyl-[acyl-carrier protein] => 12-methyl-3-oxo-tetra-decanoyl-ACP + acyl carrier protein + CO2  (cytosol)
   Genes: SAOV_RS04760 and SAOV_RS04765

44. 12-methyl-3-oxo-tetra-decanoyl-ACPNADP+ oxidoreductase, EC 1.1.1.100
   12-methyl-3-oxo-tetra-decanoyl-ACP + H+ + NADPH <=> 12-methyl-3-hydroxy-tetra-decanoyl-ACP + NADP+  (cytosol)
   Genes: SAOV_RS06390

45. 12-methyl-3-hydroxy-tetra-decanoyl-ACP hydro-lyase, EC 4.2.1.59
   12-methyl-3-hydroxy-tetra-decanoyl-ACP => 12-methyl-trans-tetra-dec-2-enoyl-ACP + H2O  (cytosol)

46. 12-methyl-trans-tetra-dec-2-enoyl-ACPNAD+ oxidoreductase (A-specific), EC 1.3.1.9
   12-methyl-trans-tetra-dec-2-enoyl-ACP + H+ + NADH => 12-methyl-tetra-decanoyl-ACP + NAD+  (cytosol)
   Genes: SAOV_RS04895

47. 12-methyl-tetra-decanoyl-ACPmalonyl-[acyl-carrier-protein] C-acyltransferase (decarboxylating), EC 2.3.1.41
   12-methyl-tetra-decanoyl-ACP + H+ + Malonyl-[acyl-carrier protein] => 14-methyl-3-oxo-hexa-decanoyl-ACP + acyl carrier protein + CO2  (cytosol)
   Genes: SAOV_RS04760 and SAOV_RS04765

48. 14-methyl-3-oxo-hexa-decanoyl-ACPNADP+ oxidoreductase, EC 1.1.1.100
   14-methyl-3-oxo-hexa-decanoyl-ACP + H+ + NADPH <=> 14-methyl-3-hydroxy-hexa-decanoyl-ACP + NADP+  (cytosol)
   Genes: SAOV_RS06390

49. 14-methyl-3-hydroxy-hexa-decanoyl-ACP hydro-lyase, EC 4.2.1.59
   14-methyl-3-hydroxy-hexa-decanoyl-ACP => 14-methyl-trans-hexa-dec-2-enoyl-ACP + H2O  (cytosol)

50. 14-methyl-trans-hexa-dec-2-enoyl-ACPNAD+ oxidoreductase (A-specific), EC 1.3.1.9
   14-methyl-trans-hexa-dec-2-enoyl-ACP + H+ + NADH => 14-methyl-hexa-decanoyl-ACP + NAD+  (cytosol)
   Genes: SAOV_RS04895

51. acyl-CoA dehydrogenase (octanoyl-CoA), reversed, EC 1.3.8.7, 1.3.8.8
   H+ + NADH + trans-Oct-2-enoyl-CoA => NAD+ + Octanoyl-CoA (n-C8:0CoA)  (cytosol)
   Genes: SAOV_RS00625 or SAOV_RS12250

52. acyl-CoA dehydrogenase (decanoyl-CoA), reversed, EC 1.3.8.7, 1.3.8.8
   trans-Dec-2-enoyl-CoA + H+ + NADH => Decanoyl-CoA (n-C10:0CoA) + NAD+  (cytosol)
   Genes: SAOV_RS12250 or SAOV_RS00625

53. acyl-CoA dehydrogenase (dodecanoyl-CoA), reversed, EC 1.3.8.7, 1.3.8.8
   trans-Dodec-2-enoyl-CoA + H+ + NADH => Dodecanoyl-CoA (n-C12:0CoA) + NAD+  (cytosol)
   Genes: SAOV_RS12250 or SAOV_RS00625

54. acyl-CoA dehydrogenase (tetradecanoyl-CoA), reversed, EC 1.3.8.7, 1.3.8.8
   H+ + NADH + trans-Tetradec-2-enoyl-CoA => NAD+ + Tetradecanoyl-CoA (n-C14:0CoA)  (cytosol)
   Genes: SAOV_RS12250 or SAOV_RS00625

55. acyl-CoA dehydrogenase (hexadecanoyl-CoA), irreversible, EC 1.3.8.7, 1.3.8.8
   H+ + trans-Hexadec-2-enoyl-CoA + NADH => NAD+ + Palmitoyl-CoA (n-C16:0CoA)  (cytosol)
   Genes: SAOV_RS12250 or SAOV_RS00625

56. 10-methyl-trans-undec-2-enoyl-ACPNAD+ oxidoreductase (A-specific), EC 1.3.1.9
   10-methyl-trans-undec-2-enoyl-ACP + H+ + NADH => 10-methyl-undecanoyl-ACP + NAD+  (cytosol)
   Genes: SAOV_RS04895

57. 10-methyl-undecanoyl-ACPmalonyl-[acyl-carrier-protein] C-acyltransferase (decarboxylating), EC 2.3.1.41
   10-methyl-undecanoyl-ACP + H+ + Malonyl-[acyl-carrier protein] => 12-methyl-3-oxo-tridecanoyl-ACP + acyl carrier protein + CO2  (cytosol)
   Genes: SAOV_RS04760 and SAOV_RS04765

58. 12-methyl-3-oxo-tridecanoyl-ACPNADP+ oxidoreductase, EC 1.1.1.100
   12-methyl-3-oxo-tridecanoyl-ACP + H+ + NADPH <=> 12-methyl-3-hydroxy-tridecanoyl-ACP + NADP+  (cytosol)
   Genes: SAOV_RS06390

59. 12-methyl-trans-tridec-2-enoyl-ACPNAD+ oxidoreductase (A-specific), EC 1.3.1.9
   12-methyl-trans-tridec-2-enoyl-ACP + H+ + NADH => 12-methyl-tridecanoyl-ACP + NAD+  (cytosol)
   Genes: SAOV_RS04895

60. 12-methyl-tridecanoyl-ACPmalonyl-[acyl-carrier-protein] C-acyltransferase (decarboxylating), EC 2.3.1.41
   12-methyl-tridecanoyl-ACP + H+ + Malonyl-[acyl-carrier protein] => 14-methyl-3-oxo-pentadecanoyl-ACP + acyl carrier protein + CO2  (cytosol)
   Genes: SAOV_RS04760 and SAOV_RS04765

61. 14-methyl-3-oxo-pentadecanoyl-ACPNADP+ oxidoreductase, EC 1.1.1.100
   14-methyl-3-oxo-pentadecanoyl-ACP + H+ + NADPH <=> 14-methyl-3-hydroxy-pentadecanoyl-ACP + NADP+  (cytosol)
   Genes: SAOV_RS06390

62. 14-methyl-trans-pentadec-2-enoyl-ACPNAD+ oxidoreductase (A-specific), EC 1.3.1.9
   14-methyl-trans-pentadec-2-enoyl-ACP + H+ + NADH => 14-methyl-pentadecanoyl-ACP + NAD+  (cytosol)
   Genes: SAOV_RS04895

63. 4-methyl-trans-pent-2-enoyl-ACPNAD+ oxidoreductase (A-specific), EC 1.3.1.9
   4-methyl-trans-pent-2-enoyl-ACP + H+ + NADH => 4-methyl-pentanoyl-ACP + NAD+  (cytosol)
   Genes: SAOV_RS04895

64. 4-methyl-pentanoyl-ACPmalonyl-[acyl-carrier-protein] C-acyltransferase (decarboxylating), EC 2.3.1.41
   4-methyl-pentanoyl-ACP + H+ + Malonyl-[acyl-carrier protein] => 6-methyl-3-oxo-heptanoyl-ACP + acyl carrier protein + CO2  (cytosol)
   Genes: SAOV_RS04765 and SAOV_RS04760

65. 6-methyl-3-oxo-heptanoyl-ACPNADP+ oxidoreductase, EC 1.1.1.100
   6-methyl-3-oxo-heptanoyl-ACP + H+ + NADPH <=> 6-methyl-3-hydroxy-heptanoyl-ACP + NADP+  (cytosol)
   Genes: SAOV_RS06390

66. 6-methyl-trans-hept-2-enoyl-ACPNAD+ oxidoreductase (A-specific), EC 1.3.1.9
   6-methyl-trans-hept-2-enoyl-ACP + H+ + NADH => 6-methyl-heptanoyl-ACP + NAD+  (cytosol)
   Genes: SAOV_RS04895

67. 6-methyl-heptanoyl-ACPmalonyl-[acyl-carrier-protein] C-acyltransferase (decarboxylating), EC 2.3.1.41
   6-methyl-heptanoyl-ACP + H+ + Malonyl-[acyl-carrier protein] => 8-methyl-3-oxo-nonanoyl-ACP + acyl carrier protein + CO2  (cytosol)
   Genes: SAOV_RS04760 and SAOV_RS04765

68. 8-methyl-3-oxo-nonanoyl-ACPNADP+ oxidoreductase, EC 1.1.1.100
   8-methyl-3-oxo-nonanoyl-ACP + H+ + NADPH <=> 8-methyl-3-hydroxy-nonanoyl-ACP + NADP+  (cytosol)
   Genes: SAOV_RS06390

69. 8-methyl-trans-non-2-enoyl-ACPNAD+ oxidoreductase (A-specific), EC 1.3.1.9
   8-methyl-trans-non-2-enoyl-ACP + H+ + NADH => 8-methyl-nonanoyl-ACP + NAD+  (cytosol)
   Genes: SAOV_RS04895

70. 8-methyl-nonanoyl-ACPmalonyl-[acyl-carrier-protein] C-acyltransferase (decarboxylating), EC 2.3.1.41
   8-methyl-nonanoyl-ACP + H+ + Malonyl-[acyl-carrier protein] => 10-methyl-3-oxo-undecanoyl-ACP + acyl carrier protein + CO2  (cytosol)
   Genes: SAOV_RS04765 and SAOV_RS04760

71. 10-methyl-3-oxo-undecanoyl-ACPNADP+ oxidoreductase, EC 1.1.1.100
   10-methyl-3-oxo-undecanoyl-ACP + H+ + NADPH <=> 10-methyl-3-hydroxy-undecanoyl-ACP + NADP+  (cytosol)
   Genes: SAOV_RS06390

72. 2-Methylprop-2-enoyl-CoA (2-Methylbut-2-enoyl-CoA), EC 4.2.1.17
   2-methylcrotonoyl-CoA(4-) + H2O <=> (2S,3S)-3-hydroxy-2-methylbutanoyl-CoA(4-)  (cytosol)
   Genes: SAOV_RS00875

73. 3-hydroxyacyl-CoA dehydrogenase (2-Methylacetoacetyl-CoA), EC 1.1.1.35
   (2S,3S)-3-hydroxy-2-methylbutanoyl-CoA(4-) + NAD+ <=> 2-methylacetoacetyl-CoA(4-) + H+ + NADH  (cytosol)
   Genes: (SAOV_RS00875 or SAOV_RS12575) and SAOV_RS00875

74. Fatty-Acid- Coenzyme A Ligase (Tetradecanoate), EC 6.2.1.3
   ATP + CoA + tetradecanoate (n-C14:0) => AMP + Diphosphate + Tetradecanoyl-CoA (n-C14:0CoA)  (cytosol)
   Genes: SAOV_RS00635 or SAOV_RS00885 or SAOV_RS03130

75. C160 Fatty Acid Activation, EC 6.2.1.3
   ATP + CoA + Hexadecanoate (n-C16:0) => AMP + Palmitoyl-CoA (n-C16:0CoA) + Diphosphate  (cytosol)
   Genes: SAOV_RS03130 or SAOV_RS00635 or SAOV_RS00885

76. Fatty-Acid- Coenzyme A Ligase (Hexadecenoate)
   ATP + CoA + Hexadecenoate (n-C16:1) <=> AMP + Hexadecenoyl-CoA (n-C16:1CoA) + Diphosphate  (cytosol)
   Genes: SAOV_RS00635 or SAOV_RS00885 or SAOV_RS03130

77. C180 Fatty Acid Activation, EC 6.2.1.3
   ATP + CoA + octadecanoate (n-C18:0) => AMP + Diphosphate + Stearoyl-CoA (n-C18:0CoA)  (cytosol)
   Genes: SAOV_RS03130 or SAOV_RS00885 or SAOV_RS00635

78. C181 Fatty Acid Activation, EC 6.2.1.3
   ATP + CoA + octadecenoate (n-C18:1) => AMP + Octadecenoyl-CoA (n-C18:1CoA) + Diphosphate  (cytosol)
   Genes: SAOV_RS00635 or SAOV_RS00885 or SAOV_RS03130

79. fatty-acid--CoA ligase (ANTEISO15), EC 6.2.1.3
   ATP + CoA + Fatty acid (Anteiso-C15:0) <=> fa4coa,Anteiso-C15:0 CoA Anteisopentadecanoyl-CoA + AMP + Diphosphate  (cytosol)
   Genes: SAOV_RS00635 or SAOV_RS00885 or SAOV_RS03130

80. fatty-acid--CoA ligase (ANTEISO17), EC 6.2.1.3
   ATP + CoA + Fatty acid (Anteiso-C17:0) <=> fa12coa,Anteiso-C17:0 CoA Anteisoheptadecanoyl-CoA + AMP + Diphosphate  (cytosol)
   Genes: SAOV_RS00635 or SAOV_RS00885 or SAOV_RS03130

81. fatty-acid--CoA ligase (ISO14), EC 6.2.1.3
   ATP + CoA + Fatty acid (Iso-C14:0) <=> AMP + fa1coa,Iso-C14:0 CoA Isotetradecanoyl-CoA + Diphosphate  (cytosol)
   Genes: SAOV_RS03130 or SAOV_RS00635 or SAOV_RS00885

82. fatty-acid--CoA ligase (ISO15), EC 6.2.1.3
   ATP + CoA + Fatty acid (Iso-C15:0) <=> AMP + fa3coa,Iso-C15:0 CoA Isopentadecanoyl-CoA + Diphosphate  (cytosol)
   Genes: SAOV_RS00885 or SAOV_RS00635 or SAOV_RS03130

83. fatty-acid--CoA ligase (ISO16), EC 6.2.1.3
   ATP + CoA + Fatty acid (iso-C16:0) <=> AMP + fa6coa,Iso-C16:0 CoA Isohexadecanoyl-CoA + Diphosphate  (cytosol)
   Genes: SAOV_RS03130 or SAOV_RS00885 or SAOV_RS00635

84. fatty-acid--CoA ligase (ISO17), EC 6.2.1.3
   ATP + CoA + Fatty acid (Iso-C17:0) <=> AMP + fa11coa, Iso-C17:0 CoA Isoheptadecanoyl-CoA + Diphosphate  (cytosol)
   Genes: SAOV_RS03130 or SAOV_RS00635 or SAOV_RS00885

85. 3-hydroxyacyl-CoA dehydrogenase (acetoacetyl-CoA), EC 1.1.1.35
   Acetoacetyl-CoA + H+ + NADH <=> (S)-3-hydroxybutanoyl-CoA(4-) + NAD+  (cytosol)
   Genes: SAOV_RS00875 and (SAOV_RS00875 or SAOV_RS12575)

86. 3-hydroxyacyl-CoA dehydrogenase (3-oxohexanoyl-CoA), EC 1.1.1.35
   3-Oxohexanoyl-CoA + H+ + NADH <=> (S)-3-Hydroxyhexanoyl-CoA + NAD+  (cytosol)
   Genes: (SAOV_RS00875 or SAOV_RS12575) and SAOV_RS00875

87. 3-hydroxyacyl-CoA dehydrogenase (3-oxooctanoyl-CoA), EC 1.1.1.35
   3-Oxooctanoyl-CoA + H+ + NADH <=> (S)-3-Hydroxyoctanoyl-CoA + NAD+  (cytosol)
   Genes: SAOV_RS00875 and (SAOV_RS00875 or SAOV_RS12575)

88. 3-hydroxyacyl-CoA dehydrogenase (3-oxodecanoyl-CoA), EC 1.1.1.35
   3-Oxodecanoyl-CoA + H+ + NADH <=> (S)-3-Hydroxydecanoyl-CoA + NAD+  (cytosol)
   Genes: SAOV_RS00875 and (SAOV_RS00875 or SAOV_RS12575)

89. 3-hydroxyacyl-CoA dehydrogenase (3-oxododecanoyl-CoA), EC 1.1.1.35
   3-Oxododecanoyl-CoA + H+ + NADH <=> (S)-3-Hydroxydodecanoyl-CoA + NAD+  (cytosol)
   Genes: (SAOV_RS12575 or SAOV_RS00875) and SAOV_RS00875

90. 3-hydroxyacyl-CoA dehydrogenase (3-oxotetradecanoyl-CoA), EC 1.1.1.35
   3-Oxotetradecanoyl-CoA + H+ + NADH <=> (S)-3-Hydroxytetradecanoyl-CoA + NAD+  (cytosol)
   Genes: SAOV_RS00875 and (SAOV_RS00875 or SAOV_RS12575)

91. 3-hydroxyacyl-CoA dehydrogenase (3-oxohexadecanoyl-CoA), EC 1.1.1.35
   3-oxopalmitoyl-CoA(4-) + H+ + NADH <=> (S)-3-Hydroxyhexadecanoyl-CoA + NAD+  (cytosol)
   Genes: SAOV_RS00875 and (SAOV_RS12575 or SAOV_RS00875)

92. 3-hydroxyadipyl-CoA dehydrogenase (NADH), EC 1.1.1.35
   (3S)-3-Hydroxyadipyl-CoA + NAD+ => H+ + NADH + 3-Oxoadipyl-CoA  (cytosol)
   Genes: SAOV_RS00875 and (SAOV_RS12575 or SAOV_RS00875)

93. beta-ketoacyl-ACP synthase, EC 2.3.1.41
   Acetyl-ACP + H+ + Malonyl-[acyl-carrier protein] => acyl carrier protein + Acetoacetyl-ACP + CO2  (cytosol)
   Genes: SAOV_RS04760 and SAOV_RS04765

94. 3-oxoacyl-[acyl-carrier-protein] reductase (n-C4:0), EC 1.1.1.100
   Acetoacetyl-ACP + H+ + NADPH <=> (3R)-3-Hydroxyacyl-[acyl-carrier protein] + NADP+  (cytosol)
   Genes: SAOV_RS06390

95. 3-hydroxyacyl-[acyl-carrier-protein] dehydratase (n-C4:0), EC 4.2.1.59
   (3R)-3-Hydroxyacyl-[acyl-carrier protein] => But-2-enoyl-[acyl-carrier protein] + H2O  (cytosol)

96. enoyl-[acyl-carrier-protein] reductase (NADH) (n-C4:0), EC 1.3.1.9
   But-2-enoyl-[acyl-carrier protein] + H+ + NADH => Butyryl-ACP (n-C4:0ACP) + NAD+  (cytosol)
   Genes: SAOV_RS04895

97. 3-oxoacyl-[acyl-carrier-protein] synthase (n-C6:0), EC 2.3.1.41
   Butyryl-ACP (n-C4:0ACP) + H+ + Malonyl-[acyl-carrier protein] => 3-Oxohexanoyl-[acyl-carrier protein] + acyl carrier protein + CO2  (cytosol)
   Genes: SAOV_RS04765 and SAOV_RS04760

98. 3-oxoacyl-[acyl-carrier-protein] reductase (n-C6:0), EC 1.1.1.100
   3-Oxohexanoyl-[acyl-carrier protein] + H+ + NADPH <=> (R)-3-Hydroxyhexanoyl-[acyl-carrier protein] + NADP+  (cytosol)
   Genes: SAOV_RS06390

99. 3-hydroxyacyl-[acyl-carrier-protein] dehydratase (n-C6:0), EC 4.2.1.59
   (R)-3-Hydroxyhexanoyl-[acyl-carrier protein] => H2O + trans-Hex-2-enoyl-[acyl-carrier protein]  (cytosol)

100. enoyl-[acyl-carrier-protein] reductase (NADH) (n-C6:0), EC 1.3.1.9
   H+ + NADH + trans-Hex-2-enoyl-[acyl-carrier protein] => Hexanoyl-ACP (n-C6:0ACP) + NAD+  (cytosol)
   Genes: SAOV_RS04895

101. 3-oxoacyl-[acyl-carrier-protein] synthase (n-C8:0), EC 2.3.1.41
   H+ + Hexanoyl-ACP (n-C6:0ACP) + Malonyl-[acyl-carrier protein] => 3-Oxooctanoyl-[acyl-carrier protein] + acyl carrier protein + CO2  (cytosol)
   Genes: SAOV_RS04765 and SAOV_RS04760

102. 3-oxoacyl-[acyl-carrier-protein] reductase (n-C8:0), EC 1.1.1.100
   3-Oxooctanoyl-[acyl-carrier protein] + H+ + NADPH <=> (R)-3-Hydroxyoctanoyl-[acyl-carrier protein] + NADP+  (cytosol)
   Genes: SAOV_RS06390

103. 3-hydroxyacyl-[acyl-carrier-protein] dehydratase (n-C8:0), EC 4.2.1.59
   (R)-3-Hydroxyoctanoyl-[acyl-carrier protein] => H2O + trans-Oct-2-enoyl-[acyl-carrier protein]  (cytosol)

104. enoyl-[acyl-carrier-protein] reductase (NADH) (n-C8:0), EC 1.3.1.9
   H+ + NADH + trans-Oct-2-enoyl-[acyl-carrier protein] => NAD+ + Octanoyl-ACP (n-C8:0ACP)  (cytosol)
   Genes: SAOV_RS04895

105. 3-oxoacyl-[acyl-carrier-protein] synthase (n-C10:0), EC 2.3.1.41
   H+ + Malonyl-[acyl-carrier protein] + Octanoyl-ACP (n-C8:0ACP) => 3-Oxodecanoyl-[acyl-carrier protein] + acyl carrier protein + CO2  (cytosol)
   Genes: SAOV_RS04765 and SAOV_RS04760

106. 3-oxoacyl-[acyl-carrier-protein] reductase (n-C10:0), EC 1.1.1.100
   3-Oxodecanoyl-[acyl-carrier protein] + H+ + NADPH <=> (R)-3-Hydroxydecanoyl-[acyl-carrier protein] + NADP+  (cytosol)
   Genes: SAOV_RS06390

107. 3-hydroxyacyl-[acyl-carrier-protein] dehydratase (n-C10:0), EC 4.2.1.59
   (R)-3-Hydroxydecanoyl-[acyl-carrier protein] => H2O + trans-Dec-2-enoyl-[acyl-carrier protein]  (cytosol)

108. enoyl-[acyl-carrier-protein] reductase (NADH) (n-C10:0), EC 1.3.1.9
   H+ + NADH + trans-Dec-2-enoyl-[acyl-carrier protein] => Decanoyl-ACP (n-C10:0ACP) + NAD+  (cytosol)
   Genes: SAOV_RS04895

109. 3-oxoacyl-[acyl-carrier-protein] synthase (n-C12:0), EC 2.3.1.41
   Decanoyl-ACP (n-C10:0ACP) + H+ + Malonyl-[acyl-carrier protein] => 3-Oxododecanoyl-[acyl-carrier protein] + acyl carrier protein + CO2  (cytosol)
   Genes: SAOV_RS04765 and SAOV_RS04760

110. 3-oxoacyl-[acyl-carrier-protein] reductase (n-C12:0), EC 1.1.1.100
   3-Oxododecanoyl-[acyl-carrier protein] + H+ + NADPH <=> (R)-3-Hydroxydodecanoyl-[acyl-carrier protein] + NADP+  (cytosol)
   Genes: SAOV_RS06390

111. 3-hydroxyacyl-[acyl-carrier-protein] dehydratase (n-C12:0), EC 4.2.1.59
   (R)-3-Hydroxydodecanoyl-[acyl-carrier protein] => H2O + trans-Dodec-2-enoyl-[acyl-carrier protein]  (cytosol)

112. enoyl-[acyl-carrier-protein] reductase (NADH) (n-C12:0), EC 1.3.1.9
   H+ + NADH + trans-Dodec-2-enoyl-[acyl-carrier protein] => Dodecanoyl-ACP (n-C12:0ACP) + NAD+  (cytosol)
   Genes: SAOV_RS04895

113. 3-oxoacyl-[acyl-carrier-protein] synthase (n-C14:0), EC 2.3.1.41
   Dodecanoyl-ACP (n-C12:0ACP) + H+ + Malonyl-[acyl-carrier protein] => 3-Oxotetradecanoyl-[acyl-carrier protein] + acyl carrier protein + CO2  (cytosol)
   Genes: SAOV_RS04765 and SAOV_RS04760

114. 3-oxoacyl-[acyl-carrier-protein] reductase (n-C14:0), EC 1.1.1.100
   3-Oxotetradecanoyl-[acyl-carrier protein] + H+ + NADPH <=> (R)-3-Hydroxytetradecanoyl-[acyl-carrier protein] + NADP+  (cytosol)
   Genes: SAOV_RS06390

115. 3-hydroxyacyl-[acyl-carrier-protein] dehydratase (n-C14:0), EC 4.2.1.59
   (R)-3-Hydroxytetradecanoyl-[acyl-carrier protein] => H2O + trans-Tetradec-2-enoyl-[acyl-carrier protein]  (cytosol)

116. enoyl-[acyl-carrier-protein] reductase (NADH) (n-C14:0), EC 1.3.1.9
   H+ + NADH + trans-Tetradec-2-enoyl-[acyl-carrier protein] => Myristoyl-ACP (n-C14:0ACP) + NAD+  (cytosol)
   Genes: SAOV_RS04895

117. 3-oxoacyl-[acyl-carrier-protein] synthase (n-C16:0), EC 2.3.1.41
   H+ + Malonyl-[acyl-carrier protein] + Myristoyl-ACP (n-C14:0ACP) => 3-Oxohexadecanoyl-[acyl-carrier protein] + acyl carrier protein + CO2  (cytosol)
   Genes: SAOV_RS04760 and SAOV_RS04765

118. 3-oxoacyl-[acyl-carrier-protein] reductase (n-C16:0), EC 1.1.1.100
   3-Oxohexadecanoyl-[acyl-carrier protein] + H+ + NADPH <=> R-3-hydroxypalmitoyl-[acyl-carrier protein] + NADP+  (cytosol)
   Genes: SAOV_RS06390

119. 3-hydroxyacyl-[acyl-carrier-protein] dehydratase (n-C16:0), EC 4.2.1.59
   R-3-hydroxypalmitoyl-[acyl-carrier protein] => H2O + trans-Hexadec-2-enoyl-[acyl-carrier protein]  (cytosol)

120. enoyl-[acyl-carrier-protein] reductase (NADH) (n-C16:0), EC 1.3.1.9
   H+ + NADH + trans-Hexadec-2-enoyl-[acyl-carrier protein] => NAD+ + Palmitoyl-ACP (n-C16:0ACP)  (cytosol)
   Genes: SAOV_RS04895

121. 3-oxoacyl-[acyl-carrier-protein] synthase (n-C18:0), EC 2.3.1.41
   H+ + Malonyl-[acyl-carrier protein] + Palmitoyl-ACP (n-C16:0ACP) => 3-Oxooctadecanoyl-[acyl-carrier protein] + acyl carrier protein + CO2  (cytosol)
   Genes: SAOV_RS04765 and SAOV_RS04760

122. 3-oxoacyl-[acyl-carrier-protein] reductase (n-C18:0), EC 1.1.1.100
   3-Oxooctadecanoyl-[acyl-carrier protein] + H+ + NADPH <=> (R)-3-Hydroxyoctadecanoyl-[acyl-carrier protein] + NADP+  (cytosol)
   Genes: SAOV_RS06390

123. 3-hydroxyacyl-[acyl-carrier-protein] dehydratase (n-C18:0), EC 4.2.1.59
   (R)-3-Hydroxyoctadecanoyl-[acyl-carrier protein] => H2O + trans-octadec-2-enoyl-[acyl-carrier protein]  (cytosol)

124. enoyl-[acyl-carrier-protein] reductase (NADH) (n-C18:0), EC 1.3.1.9
   H+ + NADH + trans-octadec-2-enoyl-[acyl-carrier protein] => NAD+ + Octadecanoyl-ACP (n-C18:0ACP)  (cytosol)
   Genes: SAOV_RS04895

Genes: SAOV_RS06390, SAOV_RS04765, SAOV_RS04760, SAOV_RS00625, SAOV_RS12250, SAOV_RS04895, SAOV_RS00875, SAOV_RS00635, SAOV_RS00885, SAOV_RS03130, SAOV_RS12575

Subsystem: Fatty acid synthesis